Organism: Rattus norvegicus
Category: Metabolic

## Summary
A triglyceride (TG, triacylglycerol, TAG, or triacylglyceride) is an ester derived from glycerol and three fatty acids. Triglycerides are the main constituents of body fat in humans and other animals, as well as vegetable fat. They are also present in the blood to enable the bidirectional transference of adipose fat and blood glucose from the liver, and are a major component of human skin oils (Wikipedia). De novo biosynthesis of triglycerides is also known as the phosphatidic acid pathway, and it is mainly associated with the liver and adipose tissue. All membrane-localized enzymes are coloured dark green in the image. First, dihydroxyacetone phosphate (or glycerone phosphate) from glycolysis is used by the cytosolic enzyme glycerol-3-phosphate dehydrogenase [NAD(+)] to synthesize sn-glycerol 3-phosphate. Second, the mitochondrial outer membrane enzyme glycerol-3-phosphate acyltransferase esterifies an acyl-group to the sn-1 position of sn-glycerol 3-phosphate to form 1-acyl-sn-glycerol 3-phosphate (lysophosphatidic acid or LPA). The next three steps are localized to the endoplasmic reticulum membrane. The enzyme 1-acyl-sn-glycerol-3-phosphate acyltransferase converts LPA into phosphatidic acid (1,2-diacyl-sn-glycerol 3-phosphate) by esterifying an acyl-group to the sn-2 position of the glycerol backbone. Next, magnesium-dependent phosphatidate phosphatase catalyzes the conversion of phosphatidic acid into diacylglycerol. Last, the enzyme diacylglycerol O-acyltransferase synthesizes triacylglycerol from diacylglycerol and a fatty acyl-CoA.

## Reactions and transport
1. NADH + Dihydroxyacetone phosphate + Hydrogen Ion => NAD + Glycerol 3-phosphate; enzyme: Glycerol-3-phosphate dehydrogenase [NAD(+)], cytoplasmic (Gpd1l)
2. Oleoyl-CoA + Glycerol 3-phosphate => Coenzyme A + LPA(18:1(9Z)/0:0); enzyme: Glycerol-3-phosphate acyltransferase 2, mitochondrial (Gpat2)
3. Transport: LPA(18:1(9Z)/0:0) [Mitochondrial Outer Membrane] => LPA(18:1(9Z)/0:0) [Endoplasmic Reticulum Membrane]
4. LPA(18:1(9Z)/0:0) + Oleoyl-CoA => Coenzyme A + PA(18:1(9Z)/18:1(9Z)); enzyme: 1-acylglycerol-3-phosphate O-acyltransferase 1
5. Water + PA(18:1(9Z)/18:1(9Z)) => DG(18:1(9Z)/18:1(9Z)/0:0) + Phosphate; enzyme: Lipin 2
6. DG(18:1(9Z)/18:1(9Z)/0:0) + Eicosapentaenoyl-CoA => Coenzyme A + TG(18:1(9Z)/18:1(9Z)/20:5(5Z,8Z,11Z,14Z,17Z))[iso3]; enzyme: Diacylglycerol O-acyltransferase (Dgat1)

## Linked pathways
Glycolysis via Dihydroxyacetone phosphate

## Proteins
Glycerol-3-phosphate dehydrogenase [NAD(+)] (Gpd1l, D3ZAP9); Glycerol-3-phosphate acyltransferase 2, mitochondrial (Gpat2, D3ZI76); 1-acylglycerol-3-phosphate O-acyltransferase 1; Lipin 2; Diacylglycerol O-acyltransferase 1 (Dgat1, Q9ERM3)

## Metabolites
Coenzyme A; DG(18:1(9Z)/18:1(9Z)/0:0); Dihydroxyacetone phosphate; Eicosapentaenoyl-CoA; Glycerol 3-phosphate; Hydrogen Ion; LPA(18:1(9Z)/0:0); NAD; NADH; Oleoyl-CoA; PA(18:1(9Z)/18:1(9Z)); Phosphate; TG(18:1(9Z)/18:1(9Z)/20:5(5Z,8Z,11Z,14Z,17Z))[iso3]; Water

Pathway: De Novo Triacylglycerol Biosynthesis TG(18:1(9Z)/18:1(9Z)/20:5(5Z,8Z,11Z,14Z,17Z)) (SMP0090410, PW091430)